Xenobiotic tolerance in an organism or community that the file does not name
Subsystem of SRR9220429.asm1 (Gibbons-Lab/2021_microbiome_course_data), a genome-scale metabolic model of an organism or community that the file does not name. It holds 11 reactions and 6 genes.
The model file names no subsystems; reactions are grouped by the subsystem or pathway that their identifiers have in BiGG, VMH, KEGG or MetaCyc, so a group may be only a fragment of its pathway.

1. TNT nitroreductase 4 Hydroxylamino 2 6 dinitrotoluene (TNTR1)
   H+ + 2 NADPH + 2 4 6 Trinitrotoluene => 4 Hydroxylamino 2 6 dinitrotoluene + H2O + 2 NADP+  (cytosol)
   Genes: k141_1765_76 or k141_1840_66 or k141_2090_81

2. 2 4 6 dinitrotoluene meisenheimer dihydrideTNT derived hydroxylamines condensation (TNTHAC1)
   4 Hydroxylamino 2 6 dinitrotoluene + 2 4 6 trinitrotoluene Meisenheimer dihydride complex => N N bis 3 5 dinitrotolyl amine + H2O + Nitrite  (cytosol)
   Genes: none (spontaneous)

3. N N bis 3 5 dinitrotolyl  amine extrusion pump (DNTAep)
   N N bis 3 5 dinitrotolyl amine [cytosol] + H+ [periplasm] => N N bis 3 5 dinitrotolyl amine [extracellular space] + H+ [cytosol]
   Genes: k141_1537_49 and k141_2635_74

4. TNT nitroreductase 4 Hydroxylamino 2 6 dinitrotoluene (TNTR1x)
   H+ + 2 NADH + 2 4 6 Trinitrotoluene => 4 Hydroxylamino 2 6 dinitrotoluene + H2O + 2 NAD+  (cytosol)
   Genes: k141_1840_66 or k141_283_103

5. TNT nitroreductase 2 Hydroxylamino 4 6 dinitrotoluene (TNTR2)
   H+ + 2 NADPH + 2 4 6 Trinitrotoluene => 2 Hydroxylamino 4 6 dinitrotoluene + H2O + 2 NADP+  (cytosol)
   Genes: k141_1765_76 or k141_1840_66

6. 2 4 6 dinitrotoluene meisenheimer dihydrideTNT derived hydroxylamines condensation (TNTHAC2)
   2 Hydroxylamino 4 6 dinitrotoluene + 2 4 6 trinitrotoluene Meisenheimer dihydride complex => N 2 methyl 3 5 dinitrophenyl 4 methyl 3 5 dinitroaniline + H2O + Nitrite  (cytosol)
   Genes: none (spontaneous)

7. N  2 methyl 3 5 dinitrophenyl  4 methyl 3 5 dinitroaniline extrusion pump (MDNTHAep)
   N 2 methyl 3 5 dinitrophenyl 4 methyl 3 5 dinitroaniline [cytosol] + H+ [periplasm] => N 2 methyl 3 5 dinitrophenyl 4 methyl 3 5 dinitroaniline [extracellular space] + H+ [cytosol]
   Genes: k141_1537_49 and k141_2635_74

8. TNT nitroreductase 2 Hydroxylamino 4 6 dinitrotoluene (TNTR2x)
   H+ + 2 NADH + 2 4 6 Trinitrotoluene => 2 Hydroxylamino 4 6 dinitrotoluene + H2O + 2 NAD+  (cytosol)
   Genes: k141_1840_66

9. TNT nitroreductase Meisenheimer monohydride complex forming (TNTR3)
   H+ + NADPH + 2 2 4 6 Trinitrotoluene => NADP+ + 2 2 4 6 Trinitrotoluene Meisenheimer monohydride complex  (cytosol)
   Genes: k141_1840_66

10. TNT nitroreductase Meisenheimer dihydride complex forming (TNTR4)
   H+ + NADPH + 2 2 4 6 Trinitrotoluene Meisenheimer monohydride complex => NADP+ + 2 2 4 6 trinitrotoluene Meisenheimer dihydride complex  (cytosol)
   Genes: k141_1840_66

11. 2 4 6 trinitrotoluene extrusion pump (TNTep)
   H+ [periplasm] + 2 4 6 Trinitrotoluene [cytosol] => H+ [cytosol] + 2 4 6 Trinitrotoluene [extracellular space]
   Genes: k141_1537_49 and k141_2635_74